# Sulfur relay system - Pseudomonas aeruginosa PAO581
KEGG pathway paeo04122
Organism: Pseudomonas aeruginosa PAO581 (Prokaryotes > Bacteria > other Gammaproteobacteria > Pseudomonas)
Genes are placed on KEGG's reference pathway by orthology. The organism may not use every step.
Class: Genetic Information Processing > Folding, sorting and degradation

Interactions and regulation (reference wiring, genes placed by orthology):
  Key: -> activation, -| inhibition, => induced expression, =| repressed expression, --- binding, -+- dissociation, ..> indirect effect, -/- lost interaction, ... state change.
  iscS -> rhdA/M801_1331 [TST]
  iscS -> tusA/M801_1039 [tusA]
  tusA/M801_1039 [tusA] -> M801_2551 [tusD]
  M801_2551 [tusD] -> tusC; tusE
  tusE -> trmU (binding/association)
  moaD/M801_1394 [moaD] --- M801_4683 [moeB]/M801_2167 [moeZR]
  moaD/M801_1394 [moaD] -> M801_3911 [MOCS2B]
  iscS -> M801_4683 [moeB]/M801_2167 [moeZR]
  dsrH -> tusC
  iscS -> thiI

Genes:
  iscS (M801_2125): cysteine desulfurase IscS [K04487; EC 2.8.1.7]
  iscS (M801_3805): cysteine desulfurase IscS [K04487; EC 2.8.1.7]
  M801_1331: rhodanese-like domain protein [K01011; EC 2.8.1.1, 2.8.1.2]
  rhdA (M801_4993): thiosulfate sulfurtransferase [K01011; EC 2.8.1.1, 2.8.1.2]
  tusA (M801_1607): sulfurtransferase tusA [K04085; EC 2.8.1.-]
  M801_1039: sulfurtransferase TusA family protein [K04085; EC 2.8.1.-]
  dsrH (M801_2553): sulfur relay protein TusB/DsrH [K07237]
  tusC (M801_2552): sulfur relay protein TusC/DsrF [K07236]
  M801_2551: putative sulfurtransferase dsrE [K07235; EC 2.8.1.-]
  tusE (M801_2554): sulfur relay, TusE/DsrC/DsvC family protein [K11179; EC 2.8.1.-]
  trmU (M801_2572): tRNA (5-methylaminomethyl-2-thiouridylate)-methyltransferase [K00566; EC 2.8.1.13]
  M801_3911: moaE family protein [K03635; EC 2.8.1.12]
  moaA (M801_3862): molybdenum cofactor biosynthesis protein A [K03639; EC 4.1.99.22]
  moaA (M801_1546): molybdenum cofactor biosynthesis protein A [K03639; EC 4.1.99.22]
  moaD (M801_3912): molybdopterin converting factor, subunit 1 [K03636]
  M801_1394: thiS family protein [K03636]
  M801_4683: thiF family protein [K21029; EC 2.7.7.80]
  M801_2167: thiS family protein [K21147; EC 2.7.7.80, 2.7.7.-, 2.8.1.11, 2.8.1.-]
  moaC (M801_3913): molybdenum cofactor biosynthesis protein C [K03637; EC 4.6.1.17]
  moaB (M801_3000): molybdenum cofactor biosynthesis protein B [K03638; EC 2.7.7.75]
  moaB (M801_3910): molybdenum cofactor biosynthesis protein B [K03638; EC 2.7.7.75]
  thiI (M801_5156): tRNA sulfurtransferase ThiI [K03151; EC 2.8.1.4]
  thiS (M801_390): thiamine biosynthesis protein ThiS [K03154]
  M801_2166: JAB1/Mov34/MPN/PAD-1 ubiquitin protease family protein [K21140; EC 3.13.1.6]
